AGORA2 Cutibacterium acnes HL099PA1: Glycolysis/gluconeogenesis
Organism: Cutibacterium acnes HL099PA1
34 reactions and 54 genes.

1. 6-phospho-beta-glucosidase (6PHBG), EC 3.2.1.86
   Water + Salicin 6-phosphate -> 2-(Hydroxymethyl)phenol + D-Glucose 6-phosphate  (cytosol)
   Genes: WP_002519820.1 or WP_002520523.1 or HMPREF9343_RS00965 or HMPREF9343_RS05540

2. alpha-D-Glucose 6-phosphate ketol-isomerase (G6PI), EC 5.3.1.9
   D-Glucose 6-phosphate <-> beta-D-glucose 6-phosphate  (cytosol)
   Genes: HMPREF9343_RS10465 or WP_002516362.1

3. beta-D-Glucose 6-phosphate ketol-isomerase (G6PI3), EC 5.3.1.9
   beta-D-glucose 6-phosphate <-> D-Fructose 6-phosphate  (cytosol)
   Genes: HMPREF9343_RS10465 or WP_002516362.1

4. Phosphofructokinase (PFK), EC 2.7.1.11
   ATP + D-Fructose 6-phosphate -> ADP + D-Fructose 1,6-bisphosphate + proton  (cytosol)
   Genes: 765063.3.2347_22.peg or 765063.3.67_24.peg

5. Fructose-Bisphosphate Aldolase (FBA), EC 4.1.2.13
   D-Fructose 1,6-bisphosphate <-> Dihydroxyacetone phosphate + Glyceraldehyde 3-phosphate  (cytosol)
   Genes: 765063.3.161_5.peg or 765063.3.173_4.peg

6. Triose-Phosphate Isomerase (TPI), EC 5.3.1.1
   Dihydroxyacetone phosphate <-> Glyceraldehyde 3-phosphate  (cytosol)
   Genes: 765063.3.1656_45.peg

7. Glyceraldehyde-3-Phosphate Dehydrogenase (GAPD), EC 1.2.1.12, 1.2.1.59
   Glyceraldehyde 3-phosphate + Nicotinamide adenine dinucleotide + hydrogenphosphate <-> 3-Phospho-D-glyceroyl phosphate + proton + Nicotinamide adenine dinucleotide - reduced  (cytosol)
   Genes: 765063.3.1658_11.peg

8. Diphosphoglyceromutase (DPGM), EC 5.4.2.4
   3-Phospho-D-glyceroyl phosphate <-> 2,3-bisphosphonato-D-glycerate(5-) + proton  (cytosol)
   Genes: WP_002516528.1

9. Phosphoglycerate Kinase (PGK), EC 2.7.2.3
   3-Phospho-D-glycerate + ATP <-> 3-Phospho-D-glyceroyl phosphate + ADP  (cytosol)
   Genes: 765063.3.1657_30.peg

10. Pyrophosphate--fructose 6-phosphate 1-phosphotransferase, beta subunit (EC 2.7.1.90) (PFK(ppi))
   D-Fructose 6-phosphate + Diphosphate -> D-Fructose 1,6-bisphosphate + proton + hydrogenphosphate  (cytosol)
   Genes: 765063.3.1386_26.peg

11. Glucose-6-Phosphate Isomerase (PGI), EC 5.3.1.9
   D-Glucose 6-phosphate <-> D-Fructose 6-phosphate  (cytosol)
   Genes: 765063.3.271_27.peg

12. Phosphoglucomutase (PGMT), EC 5.4.2.2, 5.4.2.5, 5.4.2.8
   D-Glucose 1-phosphate <-> D-Glucose 6-phosphate  (cytosol)
   Genes: HMPREF9343_RS05350

13. Salicin 6 phosphate glucohydrolase (6PHBG2), EC 3.2.1.86
   Water + Salicin 6-phosphate -> 2-(Hydroxymethyl)phenol + beta-D-glucose 6-phosphate  (cytosol)
   Genes: (HMPREF9343_RS05540 or HMPREF9343_RS00965 or WP_002520523.1 or WP_002519820.1) or (HMPREF9343_RS05540 or HMPREF9343_RS00965 or WP_002520523.1 or WP_002519820.1)

14. Arbutin 6-phosphate glucohydrolase (AB6PGH), EC 3.2.1.86
   Arbutin 6-phosphate + Water -> D-Glucose 6-phosphate + Hydroquinone  (cytosol)
   Genes: WP_002519820.1 or WP_002520523.1 or HMPREF9343_RS00965 or HMPREF9343_RS05540

15. Arbutin 6-phosphate glucohydrolase (AB6PGH2), EC 3.2.1.86
   Arbutin 6-phosphate + Water -> beta-D-glucose 6-phosphate + Hydroquinone  (cytosol)
   Genes: (HMPREF9343_RS05540 or WP_002520523.1 or HMPREF9343_RS00965 or WP_002519820.1) or (WP_002520523.1 or HMPREF9343_RS00965 or HMPREF9343_RS05540 or WP_002519820.1)

16. alcohol dehydrogenase (ethanol) (ALCD2x), EC 1.1.1.1, 1.1.1.71
   Ethanol + Nicotinamide adenine dinucleotide <-> Acetaldehyde + proton + Nicotinamide adenine dinucleotide - reduced  (cytosol)
   Genes: (HMPREF9343_RS05200 or WP_002520445.1 or HMPREF9343_RS10855 or HMPREF9343_RS08795 or WP_002520084.1 or HMPREF9343_RS01130) or (WP_002520084.1 or HMPREF9343_RS01130 or HMPREF9343_RS05200 or HMPREF9343_RS08795 or HMPREF9343_RS10855 or WP_002520445.1)

17. Aldehyde Dehydrogenase (Acetaldehyde, NAD) (ALDD2x), EC 1.2.1.3, 1.2.1.5
   Acetaldehyde + Water + Nicotinamide adenine dinucleotide -> Acetate + 2 proton + Nicotinamide adenine dinucleotide - reduced  (cytosol)
   Genes: WP_002516030.1

18. Acetyl Coenzyme A Synthetase (ACS), EC 6.2.1.1
   Acetate + ATP + Coenzyme A -> Acetyl-CoA + AMP + Diphosphate  (cytosol)
   Genes: HMPREF9343_RS04395 or HMPREF9343_RS13215 or HMPREF9343_RS04400

19. 6-phospho-beta-glucosidase (BGLA1), EC 3.2.1.86
   6-Phospho-beta-D-glucosyl-(1,4)-D-glucose + Water -> D-Glucose 6-phosphate + D-glucose  (cytosol)
   Genes: (HMPREF9343_RS05540 or WP_002520523.1 or HMPREF9343_RS00965 or WP_002519820.1) or (HMPREF9343_RS05540 or WP_002520523.1 or HMPREF9343_RS00965 or WP_002519820.1)

20. aldose 1-epimerase (glucose), reversible (GALM1r), EC 5.1.3.3
   beta D-glucose <-> D-glucose  (cytosol)
   Genes: HMPREF9343_RS04905 or WP_002515534.1 or WP_002519681.1

21. Hexokinase (D-Glucose:ATP) (HEX1), EC 2.7.1.1, 2.7.1.2
   ATP + D-glucose -> ADP + D-Glucose 6-phosphate + proton  (cytosol)
   Genes: WP_002515305.1

22. Enolase (ENO), EC 4.2.1.11
   D-Glycerate 2-phosphate <-> Water + Phosphoenolpyruvate  (cytosol)
   Genes: 765063.3.628_3.peg

23. Pyruvate Kinase (PYK), EC 2.7.1.40
   ADP + proton + Phosphoenolpyruvate -> ATP + Pyruvate  (cytosol)
   Genes: 765063.3.1703_36.peg

24. Pyruvate,phosphate dikinase. (PPDK), EC 2.7.9.1
   ATP + hydrogenphosphate + Pyruvate -> AMP + proton + Phosphoenolpyruvate + Diphosphate  (cytosol)
   Genes: WP_002519679.1 or HMPREF9343_RS10790

25. fructose-1-phosphate kinase (FRUK), EC 2.7.1.56
   ATP + D-Fructose 1-phosphate -> ADP + D-Fructose 1,6-bisphosphate + proton  (cytosol)
   Genes: (unknown gene and (WP_002517521.1 or HMPREF9343_RS00500)) or (WP_002515823.1 or HMPREF9343_RS01555 or WP_002519720.1 or HMPREF9343_RS10135)

26. glucose-1-phosphate adenylyltransferase (GLGC), EC 2.7.7.27
   ATP + D-Glucose 1-phosphate + proton -> ADP alpha-D-glucoside(2-) + Diphosphate  (cytosol)
   Genes: (WP_002515129.1 or HMPREF9343_RS03165) and unknown gene

27. ATPD-glucose 6-phosphotransferase (HEXb), EC 2.7.1.1
   ATP + beta D-glucose -> ADP + beta-D-glucose 6-phosphate + proton  (cytosol)
   Genes: WP_002515305.1

28. Bifurcating L-Lactate Dehydrogenase (LDH_L2)
   L-lactate [cytosol] + Nicotinamide adenine dinucleotide [cytosol] -> proton [extracellular space] + Nicotinamide adenine dinucleotide - reduced [cytosol] + Pyruvate [cytosol]

29. pyruvate dehydrogenase (dihydrolipoamide dehydrogenase) (PDHc), EC 1.8.1.4
   dihydrolipoamide + Nicotinamide adenine dinucleotide -> proton + lipoamide + Nicotinamide adenine dinucleotide - reduced  (cytosol)
   Genes: HMPREF9343_RS06550 or (HMPREF9343_RS05955 or HMPREF9343_RS08730)

30. 3-Phospho-D-erythronate hydro-lyase (PEHL)
   3-Phospho-D-erythronate <-> Water + Phosphoenol-4-deoxy-3-tetrulosonate  (cytosol)
   Genes: WP_002515608.1 or HMPREF9343_RS04360

31. Phosphofructokinase (PFK_2), EC 2.7.1.11
   ATP + D-Tagatose 6-phosphate -> ADP + proton + D-Tagatose 1,6-biphosphate  (cytosol)
   Genes: ((WP_002517521.1 or HMPREF9343_RS00500) and unknown gene) or (WP_002519750.1 or WP_015588616.1 or HMPREF9343_RS00795) or WP_002516739.1 or (WP_002519720.1 or WP_002515823.1 or HMPREF9343_RS01555 or HMPREF9343_RS10135)

32. Phosphoglycerate Mutase (PGM), EC 5.4.2.1, 5.4.2.11, 5.4.2.12
   D-Glycerate 2-phosphate <-> 3-Phospho-D-glycerate  (cytosol)
   Genes: 765063.3.433_33.peg

33. D-Glycerate-3-phosphate phosphohydrolase (GLY3PPH)
   3-Phospho-D-glycerate + Water -> D-glycerate + hydrogenphosphate  (cytosol)
   Genes: HMPREF9343_RS07840

34. D-Glyceraldehyde:NAD+ Oxidoreductase Ec:1.2.1.3 (r0392)
   D-Glyceraldehyde + Water + Nicotinamide adenine dinucleotide <-> D-glycerate + 2 proton + Nicotinamide adenine dinucleotide - reduced  (cytosol)
   Genes: WP_002516030.1